# Cardiolipin Biosynthesis CL(18:1(9Z)/18:4(6Z,9Z,12Z,15Z)/20:5(5Z,8Z,11Z,14Z,17Z)/18:2(9Z,12Z)) (SMP0215090, PW216783)

Organism: Homo sapiens
Category: Metabolite Pathway / Metabolic

## Summary
Cardiolipin (CL) is an important component of the inner mitochondrial membrane where it constitutes about 20% of the total lipid composition. It is essential for the optimal function of numerous enzymes that are involved in mitochondrial energy metabolism (Wikipedia). Cardiolipin biosynthesis occurs mainly in the mitochondria, but there also exists an alternative synthesis route for CDP-diacylglycerol that takes place in the endoplasmic reticulum. This second route may supplement this pathway. All membrane-localized enzymes are coloured dark green in the image. First, dihydroxyacetone phosphate (or glycerone phosphate) from glycolysis is used by the cytosolic enzyme glycerol-3-phosphate dehydrogenase [NAD(+)] to synthesize sn-glycerol 3-phosphate. Second, the mitochondrial outer membrane enzyme glycerol-3-phosphate acyltransferase esterifies an acyl-group to the sn-1 position of sn-glycerol 3-phosphate to form 1-acyl-sn-glycerol 3-phosphate (lysophosphatidic acid or LPA). Third, the enzyme 1-acyl-sn-glycerol-3-phosphate acyltransferase converts LPA into phosphatidic acid (PA or 1,2-diacyl-sn-glycerol 3-phosphate) by esterifying an acyl-group to the sn-2 position of the glycerol backbone. PA is then transferred to the inner mitochondrial membrane to continue cardiolipin synthesis. Fourth, magnesium-dependent phosphatidate cytidylyltransferase catalyzes the conversion of PA into CDP-diacylglycerol. Fifth, CDP-diacylglycerol--glycerol-3-phosphate 3-phosphatidyltransferase synthesizes phosphatidylglycerophosphate (PGP). Sixth, phosphatidylglycerophosphatase and protein-tyrosine phosphatase dephosphorylates PGP to form phosphatidylglycerol (PG). Last, cardiolipin synthase catalyzes the synthesis of cardiolipin by transferring a phosphatidyl group from a second CDP-diacylglycerol to PG. It requires a divalent metal cation cofactor.

## Proteins
Glycerol-3-phosphate dehydrogenase [NAD(+)], cytoplasmic (GPD1, P21695); 1-Acyl-sn-glycerol-3-phosphate acyltransferase epsilon (AGPAT5, Q9NUQ2); Phosphatidate cytidylyltransferase 2 (CDS2, O95674); CDP-diacylglycerol--glycerol-3-phosphate 3-phosphatidyltransferase, mitochondrial (PGS1, Q32NB8); Phosphatidylglycerophosphatase and protein-tyrosine phosphatase 1 (PTPMT1, Q8WUK0); Cardiolipin synthase (CRLS1, Q9UJA2); Glycerol-3-phosphate acyltransferase

## Genes in the diagram
GPAM

## Metabolites
Coenzyme A; Cytidine monophosphate; Cytidine triphosphate; Dihydroxyacetone phosphate; Glycerol 3-phosphate; Hydrogen Ion; LysoPA(18:1(9Z)/0:0); NAD; NADH; Oleoyl-CoA; PA(18:1(9Z)/18:4(6Z,9Z,12Z,15Z)); PG(16:0/16:0); Phosphate; Pyrophosphate; Stearidonoyl-CoA; Water

## Reactions among these elements
1. Dihydroxyacetone phosphate + NADH => Glycerol 3-phosphate + NAD; catalyst: Glycerol-3-phosphate dehydrogenase [NAD(+)], cytoplasmic (GPD1)
2. Oleoyl-CoA + Glycerol 3-phosphate => Coenzyme A + LysoPA(18:1(9Z)/0:0); catalyst: Glycerol-3-phosphate acyltransferase (GPAM), glycerol-3-phosphate acyltransferase
3. LysoPA(18:1(9Z)/0:0) + Stearidonoyl-CoA => Coenzyme A + PA(18:1(9Z)/18:4(6Z,9Z,12Z,15Z)); catalyst: 1-Acyl-sn-glycerol-3-phosphate acyltransferase epsilon

## References
PMID 16678169, PMID 21173190, PMID 22409430, PMID 18238778, PMID 16460752, PMID 24549054, PMID 7772607, PMID 14702039, PMID 17974005